metaCycRxns (SysBioChalmers/RAVEN): (5R)-carbapenem carboxylate biosynthesis
Organism: an organism or community that the file does not name
6 reactions.

- ETR-Quinones + L-Proline => ETR-Quinols + 1-Pyrroline-5-carboxylate + H+. RXN-14903 (EC 1.5.5.2), no gene assigned.
- 1-Pyrroline-5-carboxylate + Malonyl-CoA + H+ + H2O => CO2 + CoA + (2S,5S)-trans-Carboxymethylproline. RXN-8947 (EC 2.3.1.226), no gene assigned.
- ATP + (2S,5S)-trans-Carboxymethylproline => AMP + (3S,5S)-Carbapenam-3-carboxylate + PPi + H+. (2S,5S)-5-carboxymethylproline cyclo-ligase (AMP-forming) (EC 6.3.3.6), no gene assigned.
- (3S,5S)-Carbapenam-3-carboxylate => (3S,5R)-carbapenam. RXN-8950, no gene assigned.
- an oxidized electron carrier + (3S,5R)-carbapenam => 1-Carbapen-2-em-3-carboxylic acid + A(H2). RXN-8952, no gene assigned.
- 2-Oxoglutarate + (3S,5S)-Carbapenam-3-carboxylate + O2 => CO2 + 1-Carbapen-2-em-3-carboxylic acid + Succinate + H2O. (3S,5S)-carbapenam-3-carboxylate,2-oxoglutarate:oxygen oxidoreductase (dehydrating) (EC 1.14.20.3), no gene assigned.